AGORA2 Clostridium botulinum E1 str BoNT E Beluga: Citric acid cycle
Organism: Clostridium botulinum E1 str BoNT E Beluga
11 reactions and 6 genes.

1. citrate synthase (CS), EC 2.3.3.1, 2.3.3.16, 2.3.3.3
   Acetyl-CoA + H2O + Oxaloacetate => Citrate + CoA + H+  (cytosol)

2. aconitase (half-reaction A, Citrate hydro-lyase) (ACONTa), EC 4.2.1.3
   Citrate <=> cis-Aconitate + H2O  (cytosol)
   Genes: g.2143.peg.2515

3. aconitase (half-reaction B, Isocitrate hydro-lyase) (ACONTb), EC 4.2.1.3
   cis-Aconitate + H2O <=> Isocitrate  (cytosol)
   Genes: g.2143.peg.2515

4. Isocitrate Dehydrogenase (NADP) (ICDHy), EC 1.1.1.42
   Isocitrate + NADP+ => 2-Oxoglutarate + CO2 + NADPH  (cytosol)
   Genes: 536233.3.1003_7.peg

5. 2-oxoglutarate dehydrogenase (r0163c), EC 1.2.4.2
   2-Oxoglutarate + H+ + Thiamine diphosphate => 3-Carboxy-1-hydroxypropyl-ThPP + CO2  (cytosol)
   Genes: 536233.3.114_13.peg

6. 3-Carboxy-1-hydroxypropyl-ThPP:lipoamide (3CARLPDH), EC 1.2.4.2
   3-Carboxy-1-hydroxypropyl-ThPP + lipoamide <=> S-Succinyldihydrolipoamide + Thiamine diphosphate  (cytosol)
   Genes: 536233.3.114_13.peg

7. malic enzyme (NAD) (ME1), EC 1.1.1.38
   L-malate + NAD+ => CO2 + NADH + Pyruvate  (cytosol)
   Genes: g.2143.peg.3078

8. ITP oxaloacetate carboxy lyase adding ITP phosphoenolpyruvate forming, irreversible (OAACLi)
   ITP(3-) + Oxaloacetate => CO2 + IDP(3-) + Phosphoenolpyruvate  (cytosol)
   Genes: g.2143.peg.1829

9. phosphoenolpyruvate carboxykinase (PPCK), EC 4.1.1.49
   ATP + Oxaloacetate => ADP + CO2 + Phosphoenolpyruvate  (cytosol)
   Genes: 536233.3.1112_20.peg

10. succinyl-CoA:enzyme N6-(dihydrolipoyl)lysine S-succinyltransferase, irreversible (r0556ci)
   dihydrolipoamide + Succinyl-CoA => S-Succinyldihydrolipoamide + CoA  (cytosol)
   Genes: 536233.3.114_13.peg

11. Fumarate reductase (FRD2)
   Fumarate + Menaquinol 8 => Menaquinone 8 + Succinate  (cytosol)